AGORA2 Lachnoclostridium nov ERR1203968: Unassigned
Organism: Lachnoclostridium nov ERR1203968
4 reactions and 7 genes.
Reactions are grouped by the subsystem they have in other AGORA2 strains.

reaction | equation | compartment | EC | gene rule | PMID
OAADC: Oxaloacetate Decarboxylase | H+ + Oxaloacetate => CO2 + Pyruvate | cytoplasm | 1.1.1.38, 1.1.1.40, 4.1.1.-, 4.1.1.3 | ERR1203968.contigs.RAST.CDS.2111 or ERR1203968.contigs.RAST.CDS.2112 or ERR1203968.contigs.RAST.CDS.1772 or ERR1203968.contigs.RAST.CDS.1956 or ERR1203968.contigs.RAST.CDS.2101 | -
r0339: ATP:(R)-Glycerate 3-Phosphotransferase Ec:2.7.1.31 | ATP + D-glycerate => 3-Phospho-D-glycerate + ADP + H+ | cytoplasm | 2.7.1.31 | ERR1203968.contigs.RAST.CDS.909 | -
r0422: Isocitrate:NADP+ Oxidoreductase (Decarboxylating) Ec:1.1.1.42 | Isocitrate + NADP+ <=> oxalatosuccinate(3-) + H+ + NADPH | cytoplasm | 1.1.1.42 | ERR1203968.contigs.RAST.CDS.3392 | -
r0082: Oxalosuccinate:NADP+ Oxidoreductase (Decarboxylating) Ec:1.1.1.42 | oxalatosuccinate(3-) + H+ => 2-Oxoglutarate + CO2 | cytoplasm | 1.1.1.42 | ERR1203968.contigs.RAST.CDS.3392 | -